One subsystem of bin_023 (David-Lee86/min-com-choc), a genome-scale metabolic model of an organism or community that the file does not name: 3 reactions and 3 genes.

- (2Z)-2-hydroxypenta-2,4-dienoate + H2O -> (S)-4-hydroxy-2-oxopentanoate in the cytosol. 2-keto-4-pentenoate (vinylpyruvate)hydratase, no gene assigned.
- (S)-4-hydroxy-2-oxopentanoate -> acetaldehyde + pyruvate in the cytosol. 4-hydroxy-2-oxopentanoate pyruvate-lyase, encoded by bin_023_contig79_17397_18422_-.
- acetaldehyde + coenzyme A + NAD+ <-> acetyl-CoA + NADH + H+ in the cytosol. acetaldehyde:NAD+ oxidoreductase (CoA-acetylating), encoded by (bin_023_contig79_18442_19314_-) or (bin_023_contig3_72_203_-).

Subsystem: 2-hydroxypenta-2,4-dienoate degradation